lane122s000543_bin.1.p (franciscozorrilla/soil_auxo), a genome-scale metabolic model of an organism or community that the file does not name: subsystems with one or two reactions
The model file names no subsystems; reactions are grouped by the subsystem or pathway that their identifiers have in BiGG, VMH, KEGG or MetaCyc, so a group may be only a fragment of its pathway.

Transport, ABC system
- 1,5-Diaminopentane [periplasm] + ATP [cytosol] + H2O [cytosol] -> 1,5-Diaminopentane [cytosol] + ADP [cytosol] + H+ [cytosol] + Phosphate [cytosol]. Cadaverine transport via ABC system  periplasm, no gene assigned.

Pantothenate and CoA biosynthesis
- 2-Dehydropantoate <-> 3-Methyl-2-oxobutanoate + Formaldehyde in the cytosol. 2-dehydropantoate formaldehyde-lyase (3-methyl-2-oxobutanoate-forming) (EC 2.1.2.11, 4.1.2.12), no gene assigned.

Ubiquinone and other terpenoid-quinone biosynthesis
- 2-Oxoglutarate + H+ + Isochorismate <-> 2-Succinyl-6-hydroxy-2,4-cyclohexadiene-1-carboxylate + CO2 + Pyruvate in the cytosol. 2 succinyl 6 hydroxy 2 4 cyclohexadiene 1 carboxylate synthase (EC 2.2.1.9, 2.5.1.64, 4.1.1.71, 4.1.3.-, 4.2.99.20), no gene assigned.

Benzoate degradation
- CoA + 3-Oxoadipyl-CoA -> Acetyl-CoA + Succinyl-CoA in the cytosol. 3-oxoadipyl-CoA thiolase (EC 2.3.1.16, 2.3.1.174), encoded by NODE_2_length_541724_cov_114_847661_44 or NODE_4_length_354103_cov_152_175837_38.

Urea cycle and metabolism of amino groups
- 4-Aminobutanal + H2O + NADP+ <-> 4-Aminobutanoate + 2 H+ + NADPH in the cytosol. 4-Aminobutyraldehyde:NAD+ oxidoreductase (EC 1.2.1.3), no gene assigned.

Aminosugars metabolism
- N-Acetyl-D-glucosamine 6-phosphate <-> N-Acetyl-D-glucosamine 1-phosphate in the cytosol. Phosphoacetylglucosamine mutase (EC 5.4.2.3), no gene assigned.

Propanoate metabolism
- ATP + CoA + Propionate (n-C3:0) -> AMP + Propanoyl-CoA + Diphosphate in the cytosol. Acetyl-CoA synthase (propionate) (EC 6.2.1.17), no gene assigned.
- ATP + Bicarbonate + Propanoyl-CoA -> ADP + H+ + (S)-Methylmalonyl-CoA + Phosphate in the cytosol. Propionyl-CoA carboxylase (EC 6.4.1.3), encoded by NODE_1_length_546875_cov_126_235881_387.

Selenoamino acid metabolism
- O-Acetyl-L-serine + Selenide -> Acetate + Selenocysteine in the cytosol. O3-Acetyl-L-serine acetate-lyase (adding hydrogen sulfide), cytosol (EC 2.5.1.47), no gene assigned.
- NADPH + Selenocysteine -> L-Alanine + NADP+ + Selenide in the cytosol. Selenocysteine lyase (nadph), encoded by NODE_22_length_34108_cov_153_592930_27 or NODE_8_length_212778_cov_143_609913_8.

Alternate Carbon, Butanediol Metabolism
- R Acetoin + CoA + NAD+ -> Acetaldehyde + Acetyl-CoA + H+ + NADH in the cytosol. Acetoin dehydrogenase, encoded by NODE_3_length_444554_cov_152_577850_47.

Pyruvate Met
- Acetyl phosphate + H2O -> Acetate + H+ + Phosphate in the cytosol. Acylphosphatase (2) (EC 3.6.1.7), encoded by NODE_8_length_212778_cov_143_609913_65.

IMP Biosynthesis
- 5-amino-1-(5-phospho-D-ribosyl)imidazole + CO2 <-> 5-amino-1-(5-phospho-D-ribosyl)imidazole-4-carboxylate + H+ in the cytosol. Phosphoribosylaminoimidazole carboxylase (EC 4.1.1.21), encoded by NODE_1_length_546875_cov_126_235881_393.

Redox Metabolism
- Formaldehyde + H2O + NAD+ -> Formate + 2 H+ + NADH in the cytosol. Aldehyde dehydrogenase  formaldehyde  NAD (EC 1.2.1.46), encoded by NODE_1_length_546875_cov_126_235881_308.
- Formyl-CoA(4-) + H2O -> CoA + Formate + H+ in the cytosol. Formyl coa hydrolase (EC 3.1.2.10), no gene assigned.

Sulfur metabolism
- Adenosine 5'-phosphosulfate + Reduced thioredoxin -> AMP + 2 H+ + Sulfite + Oxidized thioredoxin in the cytosol. Adenosine 5'-phosphosulfate reductase; (EC 1.8.4.10), no gene assigned.
- Oxidized glutathione + Hydrogen sulfide + Sulfite -> 2 Reduced glutathione + Thiosulfate in the cytosol. Thiosulfate Reductase (EC 2.8.1.3), no gene assigned.

Pentose and glucuronate interconversions
- L-Arabinose + H+ + NADPH -> L Arabinitol + NADP+ in the cytosol. Arabinose reductase (EC 1.1.1.2, 1.1.1.21), encoded by NODE_15_length_75268_cov_133_050338_8.

ATP-driven transport
- L-Arginine [extracellular space] + ATP [cytosol] + H2O [cytosol] -> ADP [cytosol] + L-Arginine [cytosol] + H+ [cytosol] + Phosphate [cytosol]. L-arginine transport via ABC system (EC 3.6.3.21), encoded by NODE_15_length_75268_cov_133_050338_4 and NODE_6_length_220677_cov_180_328903_173.
- ATP [cytosol] + H2O [cytosol] + Raffinose [extracellular space] -> ADP [cytosol] + H+ [cytosol] + Phosphate [cytosol] + Raffinose [cytosol]. Raffinose transport via ABC system (import), encoded by NODE_3_length_444554_cov_152_577850_364 and NODE_3_length_444554_cov_152_577850_365.

Nicotinate and nicotinamide metabolism
- L-Aspartate + NAD+ -> 2 H+ + Iminoaspartate + NADH in the cytosol. L-aspartate oxidase (EC 1.4.1.21), encoded by NODE_5_length_231463_cov_126_097054_116.

Aromatic Compound degradation
- ATP + Benzoate + CoA + 4 H+ -> AMP + Benzoyl-CoA + Diphosphate in the cytosol. Benzoate CoA ligase (EC 6.2.1.25), no gene assigned.
- CoA + 4 H+ + O-Succinylbenzoyl-CoA <-> Benzoyl-CoA + Succinyl-CoA in the cytosol. Benzoylsuccinyl-CoA thiolase, encoded by NODE_3_length_444554_cov_152_577850_388.

ROS Detoxification
- 2 Hydrogen peroxide -> 2 H2O + O2 in the cytosol. Catalase (EC 1.11.1.21, 1.11.1.6), encoded by NODE_22_length_34108_cov_153_592930_19.

Other function
- Choline + FAD -> Betaine aldehyde + FADH2 in the cytosol. Choline dehydrogenase  FAD dependent (EC 1.1.99.1), no gene assigned.

Secondary transporters
- Chorismate [extracellular space] + H+ [extracellular space] -> Chorismate [cytosol] + H+ [cytosol]. Chorismate transport inout via proton symport, no gene assigned.
- H+ [extracellular space] + D-Sorbitol [extracellular space] -> H+ [cytosol] + D-Sorbitol [cytosol]. D sorbitol transport in via proton symport, encoded by NODE_14_length_79874_cov_130_563555_62.

Nucleotides
- CMP + CTP <-> 2 CDP in the cytosol. Adenylate kinase, no gene assigned.

Folate biosynthesis
- Dihydroneopterin -> 2 Amino 4 hydroxy 6 hydroxymethyl 7 8 dihydropteridine + Glycolaldehyde in the cytosol. Dihydroneopterin aldolase, encoded by NODE_20_length_47864_cov_138_699353_9.

Phenylacetyl-CoA pathway
- 1,2-Dihydroxy-1,2-dihydrophenylacetyl-CoA + CoA + 2 H2O -> (3S)-3-Hydroxyadipyl-CoA + Acetyl-CoA + Hydrogen + H+ in the cytosol. 1,2-Dihydroxy-1,2-dihydrophenylacetyl-CoA Hydratase/Isomerase/Ketothiolase complex, encoded by NODE_4_length_354103_cov_152_175837_38 and NODE_4_length_354103_cov_152_175837_41 and NODE_4_length_354103_cov_152_175837_75.
- (3S)-3-Hydroxyadipyl-CoA -> Hydrogen + 3-Oxoadipyl-CoA in the cytosol. 3-hydroxyadipyl-CoA dehydrogenase, encoded by NODE_4_length_354103_cov_152_175837_39.

Alternate Carbon and Nitrogen source, D Amino acids Metabolism
- L-Cysteine <-> D-Cysteine in the cytosol. Cysteine racemase, no gene assigned.
- L-Methionine <-> D-Methionine in the cytosol. Methionine racemase, no gene assigned.

Energy Metabolism
- FADH2 + Menaquinone 8 -> FAD + Menaquinol 8 in the cytosol. Menaquinone:FAD oxidoreductase, encoded by NODE_3_length_444554_cov_152_577850_403 or NODE_3_length_444554_cov_152_577850_404.

Fructose and mannose metabolism
- D-Fructose 1-phosphate <-> Dihydroxyacetone phosphate + D-Glyceraldehyde in the cytosol. D Fructose 1 phosphate D glyceraldehyde 3 phosphate lyase (EC 4.1.2.13), encoded by NODE_13_length_81004_cov_128_208608_51 or NODE_5_length_231463_cov_126_097054_201.
- NAD+ + D-Sorbitol -> D-Fructose + H+ + NADH in the cytosol. D sorbitol dehydrogenase  D fructose producing (EC 1.1.1.14, 1.1.1.15), encoded by NODE_1_length_546875_cov_126_235881_4.

Iron uptake and metabolism
- Iron (Fe3+) + Pyoverdine P putida specific <-> Ferrypyoverdine P putida KT2440 specific in the extracellular space. Ferripyoverdine complex formation  P putida KT2440 specific, spontaneous (no gene).

Transport of unknown mechanism
- Fumarate [extracellular space] <-> Fumarate [cytosol]. Fumarate transport via diffusion (reversible), no gene assigned.
- Thiamin [extracellular space] <-> Thiamin [cytosol]. Thiamine transprot (passive - red blood cell), no gene assigned.

Mannan Metabolism
- Galactomannan(n=4 repeat units mannose, alpha-1,4 man) + 3 H2O -> D-Galactose + 3 D-Mannose in the cytosol. Hydrolysis of galactomannan, no gene assigned.

Galactose metabolism
- Alpha-D-Galactose 1-phosphate + H+ + UTP <-> Diphosphate + UDPgalactose in the cytosol. Galactose 1 phosphate uridylyltransferase (EC 2.7.7.10, 2.7.7.64), encoded by NODE_13_length_81004_cov_128_208608_32.

Glucan Metabolism
- Beta-1,3/1,4-glucan (Barley, n=4, Glc beta1->3,4 Glc) + 3 H2O -> 4 D-Glucose in the cytosol. Glucan hydrolysis by beta-1,4- and beta-1,3 glucosidase, encoded by NODE_10_length_108236_cov_136_662710_39 or NODE_3_length_444554_cov_152_577850_140.
- Beta-1,3/1,4-glucan (Barley, n=6, Glc beta1->3,4 Glc) + 5 H2O -> 6 D-Glucose in the cytosol. Glucan hydrolysis by beta-1,4- and beta-1,3 glucosidase, encoded by NODE_10_length_108236_cov_136_662710_39 or NODE_3_length_444554_cov_152_577850_140.

Carbohydrate Metabolism
- Alpha D-glucose <-> D-Glucose in the cytosol. Aldose 1-epimerase (EC 5.1.3.3), encoded by NODE_13_length_81004_cov_128_208608_30.

Hydrogen production
- H+ + NADPH <-> Hydrogen + NADP+ in the cytosol. Bidirectional [NiFe] Hydrogenase (EC 1.12.1.3, 1.12.1.5), no gene assigned.

Tyrosine metabolism
- 2-Hydroxyhepta-2-4-dienedioate <-> 2-Oxohept-3-ene-1,7-dioate in the cytosol. 2-hydroxyhepta-2,4-diene-1,7-dioate isomerase, encoded by NODE_11_length_102241_cov_141_220968_99.
- 2-Oxohept-3-ene-1,7-dioate + H2O -> 2,4-Dihydroxyhept-2-enedioate in the cytosol. 2-oxo-hept-3-ene-1,7-dioate hydratase (EC 4.2.1.-), encoded by NODE_1_length_546875_cov_126_235881_312.

Terpenoid backbone biosynthesis
- Hydroxymethylglutaryl CoA -> Acetoacetate + Acetyl-CoA in the cytosol. Hydroxymethylglutaryl-CoA lyase (EC 4.1.3.4), no gene assigned.

Central Metabolism
- Myo-Inositol + NAD+ -> 2-Inosose + H+ + NADH in the cytosol. Inositol 2-dehydrogenase (EC 1.1.1.18), encoded by NODE_14_length_79874_cov_130_563555_57 or NODE_1_length_546875_cov_126_235881_406 or NODE_3_length_444554_cov_152_577850_173.
- Acetoacetate + Succinyl-CoA <-> Acetoacetyl-CoA + Succinate in the cytosol. 3-oxoacid CoA-transferase (Succinyl-CoA: acetoacetate) (EC 2.8.3.5), encoded by NODE_16_length_72722_cov_115_277899_56 or NODE_16_length_72722_cov_115_277899_57.

Fatty acid elongation
- Acetyl-CoA + 20 H+ + 7 Malonyl CoA + 14 NADPH -> 7 CO2 + 8 CoA + 6 H2O + Hexadecanoate (n-C16:0) + 14 NADP+ in the cytosol. B-ketoacyl synthetase (palmitate, n-C16:0) (EC 2.3.1.41, 2.3.1.85), encoded by NODE_4_length_354103_cov_152_175837_53 or (NODE_2_length_541724_cov_114_847661_436 and NODE_4_length_354103_cov_152_175837_53).

Channel-type facilitator
- H+ [extracellular space] + Potassium [cytosol] -> H+ [cytosol] + Potassium [extracellular space]. Potassium transport out via proton antiport, encoded by NODE_4_length_354103_cov_152_175837_82 or NODE_4_length_354103_cov_152_175837_83 or NODE_4_length_354103_cov_152_175837_85 or NODE_4_length_354103_cov_152_175837_86 or NODE_4_length_354103_cov_152_175837_87.

Laminarine Metabolism
- H2O + Laminaribiose -> 2 D-Glucose in the cytosol. Laminaribiase, encoded by NODE_10_length_108236_cov_136_662710_39 or NODE_3_length_444554_cov_152_577850_140.

Inositol Metabolism
- CoA + Malonate semialdehyde + NAD+ -> Acetyl-CoA + CO2 + NADH in the cytosol. Methylmalonate-semialdehyde dehydrogenase (malonic semialdehyde) (EC 1.2.1.18, 1.2.1.27), no gene assigned.

Lipid Metabolism
- H2O + NAD+ <-> AMP + NMN + 2 H+ in the cytosol. NAD diphosphatase, peroxisomal, no gene assigned.

Purine metabolism
- ATP + IDP <-> ADP + ITP in the cytosol. Nucleoside diphosphate kinase  ATPIDP (EC 2.7.4.6), encoded by NODE_2_length_541724_cov_114_847661_365.

Biomass and maintenance functions
- ATP + H2O -> ADP + H+ + Phosphate in the cytosol. Nucleoside-triphosphatase (ATP) (EC 3.6.1.15, 3.6.1.3, 3.6.1.5, 3.6.1.8, 3.6.3.1, 3.6.3.10, 3.6.3.11, 3.6.3.12, 3.6.3.14, 3.6.3.15, 3.6.3.16, 3.6.3.17, 3.6.3.18, 3.6.3.19, 3.6.3.2, 3.6.3.20, 3.6.3.21, 3.6.3.22, 3.6.3.23, 3.6.3.24, 3.6.3.25, 3.6.3.26, 3.6.3.27, 3.6.3.28, 3.6.3.29, 3.6.3.3, 3.6.3.30, 3.6.3.31, 3.6.3.32, 3.6.3.33, 3.6.3.34, 3.6.3.35, 3.6.3.36, 3.6.3.37, 3.6.3.38, 3.6.3.39, 3.6.3.4, 3.6.3.40, 3.6.3.41, 3.6.3.42, 3.6.3.43, 3.6.3.44, 3.6.3.46, 3.6.3.47, 3.6.3.48, 3.6.3.49, 3.6.3.5, 3.6.3.50, 3.6.3.51, 3.6.3.52, 3.6.3.53, 3.6.3.54, 3.6.3.6, 3.6.3.7, 3.6.3.8, 3.6.3.9, 3.6.4.1, 3.6.4.10, 3.6.4.11, 3.6.4.12, 3.6.4.13, 3.6.4.2, 3.6.4.3, 3.6.4.4, 3.6.4.5, 3.6.4.6, 3.6.4.7, 3.6.4.8, 3.6.4.9), encoded by NODE_12_length_99897_cov_164_472310_14 or NODE_1_length_546875_cov_126_235881_459.
- ATP + H2O -> ADP + H+ + Phosphate in the cytosol. ATP maintenance requirement (EC 3.6.1.15, 3.6.1.3, 3.6.1.5), no gene assigned.

Aromatic Acid Breakdown
- 5-Carboxy-2-oxohept-3-enedioate + H+ -> 2-Hydroxyhepta-2-4-dienedioate + CO2 in the cytosol. OPET decarboxylase, encoded by NODE_11_length_102241_cov_141_220968_99.

Photorespiration/Glyoxylate Degredation
- H+ + Oxalate -> CO2 + Formate in the cytosol. Oxalate decarboxylase (EC 4.1.1.2), encoded by NODE_1_length_546875_cov_126_235881_80.

Phenylalanine metabolism
- Hydrogen + O2 + Phenylacetyl-CoA -> 1,2-Dihydroxy-1,2-dihydrophenylacetyl-CoA in the cytosol. Phenylacetyl-CoA oxygenase/reductase, encoded by NODE_4_length_354103_cov_152_175837_70 and NODE_4_length_354103_cov_152_175837_71 and NODE_4_length_354103_cov_152_175837_72 and NODE_4_length_354103_cov_152_175837_73 and NODE_4_length_354103_cov_152_175837_74.

Glyoxylate Biosynthesis
- L 1 Pyrroline 3 hydroxy 5 carboxylate + H2O + H+ <-> L 4 Hydroxyglutamate semialdehyde in the cytosol. PHCHGS, no gene assigned.

CoA Biosynthesis
- D-4'-Phosphopantothenate + ATP + L-Cysteine -> N-((R)-4-Phosphopantothenoyl)-L-cysteine + AMP + H+ + Diphosphate in the cytosol. 4'-Phosphopantothenate:L-cysteine ligase (EC 6.3.2.5), no gene assigned.

Translation
- Alpha-D-Ribose 5-phosphate + Uracil -> H2O + Pseudouridine 5 phosphate in the cytosol. Pseudouridylate synthase, encoded by NODE_7_length_217986_cov_104_538344_97.

Raffinose Metabolism
- H2O + Raffinose -> D-Fructose + Melibiose in the cytosol. Raffinose hydrolyzing enzyme (EC 3.2.1.26), no gene assigned.

Oxidoreduction of electron transfer metabolites
- H+ + NADPH + Succinyl-CoA <-> CoA + NADP+ + Succinic semialdehyde in the cytosol. Succinyl-coA reductase (NADPH) (EC 1.2.1.76), encoded by NODE_8_length_212778_cov_143_609913_18.

Cofactor and Prosthetic Group Metabolism
- Hydrogen peroxide + Reduced thioredoxin -> 2 H2O + Oxidized thioredoxin in the cytosol. Hydrogen peroxide reductase (thioredoxin) (EC 1.11.1.15, 1.11.1.16), encoded by NODE_2_length_541724_cov_114_847661_379 or (NODE_1_length_546875_cov_126_235881_458 and NODE_6_length_220677_cov_180_328903_124) or (NODE_1_length_546875_cov_126_235881_458 and NODE_9_length_184793_cov_108_979623_74).

Thiamine metabolism
- ATP + Thiamin -> AMP + H+ + Thiamine diphosphate in the cytosol. Thiamine diphosphokinase (EC 2.7.6.2), no gene assigned.

Tryptophan metabolism
- 2-Oxoglutarate + L-Tryptophan <-> L-Glutamate + Indolepyruvate in the cytosol. Tryptophan transaminase (EC 2.6.1.27), encoded by NODE_4_length_354103_cov_152_175837_143 or NODE_6_length_220677_cov_180_328903_125.

Aminosugar metabolism
- H2O + UDP-N-acetyl-D-glucosamine <-> N-Acetyl-D-mannosamine + H+ + UDP in the cytosol. UDP-N-acetyl-D-glucosamine 2-epimerase (Hydrolysis) (EC 3.2.1.183, 5.1.3.14, 5.1.3.7), encoded by NODE_1_length_546875_cov_126_235881_414.

Amino sugar and nucleotide sugar metabolism
- H+ + NADH + UDP-N-acetyl-3-O-(1-carboxyvinyl)-D-glucosamine -> NAD+ + UDP-N-acetylmuramate in the cytosol. UAGHD, no gene assigned.

Pyruvate metabolism/TCA Reactions
- Bicarbonate + Phosphoenolpyruvate -> Oxaloacetate + Phosphate in the cytosol. Phosphoenolpyruvate carboxylase, no gene assigned.